GCA_000010425.1 (dienerlab/2026_strain_course): NADH to fumarate electron transfer
Organism: an organism or community that the file does not name
7 reactions and 1 gene.

- Fumarate + Menaquinol 8 → Succinate + Menaquinone 8 in the cytosol. fumarate reductase (EC 1.3.5.1), encoded by AP009256_1_613.
- Succinate + Ubiquinone-8 → Fumarate + Ubiquinol-8 in the cytosol. fumarate reductase complex (i.e. FRD, involved in anaerobic respiration, repressed in aerobic respiration) (EC 1.3.5.1), encoded by AP009256_1_613.
- Fumarate + 2-Demethylmenaquinol 8 → Succinate + 2-Demethylmenaquinone 8 in the cytosol. fumarate reductase (EC 1.3.5.1), encoded by AP009256_1_613.
- Succinate + Ubiquinone-6 → Fumarate + Ubiquinol-6 in the cytosol. Succinic dehydrogenase (EC 1.3.5.1), encoded by AP009256_1_613.
- Fumarate + Menaquinol6 → Succinate + Menaquinone6 in the cytosol. fumarate reductase (EC 1.3.5.1), encoded by AP009256_1_613.
- Fumarate [cytosol] + mql7 [extracellular space] ⇌ Succinate [cytosol] + Menaquinone 7 [extracellular space]. succinate dehydrogenase (menaquinol 7:0 proton) (EC 1.3.5.1), encoded by AP009256_1_613.
- Fumarate [cytosol] + methymenaquinol 7 [extracellular space] → Succinate [cytosol] + methylmenaquinone 7 [extracellular space]. succinate dehydrogenase (methylmenaquinol 7: 0proton) (EC 1.3.5.1), encoded by AP009256_1_613.